Organism: Rattus norvegicus
Category: Metabolic

Description
A triglyceride (TG, triacylglycerol, TAG, or triacylglyceride) is an ester derived from glycerol and three fatty acids. Triglycerides are the main constituents of body fat in humans and other animals, as well as vegetable fat. They are also present in the blood to enable the bidirectional transference of adipose fat and blood glucose from the liver, and are a major component of human skin oils (Wikipedia). De novo biosynthesis of triglycerides is also known as the phosphatidic acid pathway, and it is mainly associated with the liver and adipose tissue. All membrane-localized enzymes are coloured dark green in the image. First, dihydroxyacetone phosphate (or glycerone phosphate) from glycolysis is used by the cytosolic enzyme glycerol-3-phosphate dehydrogenase [NAD(+)] to synthesize sn-glycerol 3-phosphate. Second, the mitochondrial outer membrane enzyme glycerol-3-phosphate acyltransferase esterifies an acyl-group to the sn-1 position of sn-glycerol 3-phosphate to form 1-acyl-sn-glycerol 3-phosphate (lysophosphatidic acid or LPA). The next three steps are localized to the endoplasmic reticulum membrane. The enzyme 1-acyl-sn-glycerol-3-phosphate acyltransferase converts LPA into phosphatidic acid (1,2-diacyl-sn-glycerol 3-phosphate) by esterifying an acyl-group to the sn-2 position of the glycerol backbone. Next, magnesium-dependent phosphatidate phosphatase catalyzes the conversion of phosphatidic acid into diacylglycerol. Last, the enzyme diacylglycerol O-acyltransferase synthesizes triacylglycerol from diacylglycerol and a fatty acyl-CoA.

Steps
1. NADH + Dihydroxyacetone phosphate + Hydrogen Ion => NAD + Glycerol 3-phosphate; catalysed by Glycerol-3-phosphate dehydrogenase [NAD(+)], cytoplasmic (Gpd1l)
2. alpha-Linolenoyl-CoA + Glycerol 3-phosphate => Coenzyme A + LPA(18:3(9Z,12Z,15Z)/0:0); catalysed by Glycerol-3-phosphate acyltransferase 2, mitochondrial (Gpat2)
3. Transport: LPA(18:3(9Z,12Z,15Z)/0:0) [Mitochondrial Outer Membrane] => LPA(18:3(9Z,12Z,15Z)/0:0) [Endoplasmic Reticulum Membrane]
4. Arachidonyl-CoA + LPA(18:3(9Z,12Z,15Z)/0:0) => Coenzyme A + PA(18:3(9Z,12Z,15Z)/20:4(5Z,8Z,11Z,14Z)); catalysed by 1-acylglycerol-3-phosphate O-acyltransferase 1
5. Water + PA(18:3(9Z,12Z,15Z)/20:4(5Z,8Z,11Z,14Z)) => DG(18:3(9Z,12Z,15Z)/20:4(5Z,8Z,11Z,14Z)/0:0) + Phosphate; catalysed by Lipin 2
6. DG(18:3(9Z,12Z,15Z)/20:4(5Z,8Z,11Z,14Z)/0:0) + Docosanoyl-CoA => Coenzyme A + TG(18:3(9Z,12Z,15Z)/20:4(5Z,8Z,11Z,14Z)/22:0); catalysed by Diacylglycerol O-acyltransferase (Dgat1)

Linked pathways
Glycolysis via Dihydroxyacetone phosphate

Proteins
Glycerol-3-phosphate dehydrogenase [NAD(+)] (Gpd1l, D3ZAP9); Glycerol-3-phosphate acyltransferase 2, mitochondrial (Gpat2, D3ZI76); 1-acylglycerol-3-phosphate O-acyltransferase 1; Lipin 2; Diacylglycerol O-acyltransferase 1 (Dgat1, Q9ERM3)

Metabolites
Arachidonyl-CoA; Coenzyme A; DG(18:3(9Z,12Z,15Z)/20:4(5Z,8Z,11Z,14Z)/0:0); Dihydroxyacetone phosphate; Docosanoyl-CoA; Glycerol 3-phosphate; Hydrogen Ion; LPA(18:3(9Z,12Z,15Z)/0:0); NAD; NADH; PA(18:3(9Z,12Z,15Z)/20:4(5Z,8Z,11Z,14Z)); Phosphate; TG(18:3(9Z,12Z,15Z)/20:4(5Z,8Z,11Z,14Z)/22:0); Water; alpha-Linolenoyl-CoA

Pathway: De Novo Triacylglycerol Biosynthesis TG(18:3(9Z,12Z,15Z)/20:4(5Z,8Z,11Z,14Z)/22:0) (SMP0091210, PW092230)